Fatty acid activation (cytosolic) in Homo sapiens
Subsystem of blankName (saracardoso/Metabolic_Models), a genome-scale metabolic model of Homo sapiens. It holds 67 reactions and 17 genes.

- AMP + butyryl-CoA + PPi <=> ATP + butyrate + CoA in the cytosol. MAR00156 (EC 6.2.1.2), encoded by ACSM3 or ACSM2B or ACSM1 or ACSM5 or ACSM2A or ACSM4.
- AMP + pentanoyl-CoA + PPi <=> ATP + CoA + valeric acid in the cytosol. MAR00165 (EC 6.2.1.2), encoded by ACSM3 or ACSM2B or ACSM1 or ACSM5 or ACSM2A or ACSM4.
- AMP + hexanoyl-CoA + PPi <=> ATP + CoA + hexanoic acid in the cytosol. MAR00168 (EC 6.2.1.2), encoded by ACSM3 or ACSM2B or ACSM1 or ACSM5 or ACSM2A or ACSM4.
- AMP + heptanoyl-CoA + PPi => ATP + CoA + heptylic acid in the cytosol. MAR00171 (EC 6.2.1.2), encoded by ACSM3 or ACSM2B or ACSM1 or ACSM5 or ACSM2A or ACSM4. Closed in the default model.
- AMP + octanoyl-CoA + PPi <=> ATP + CoA + octanoic acid in the cytosol. MAR00174 (EC 6.2.1.2), encoded by ACSM3 or ACSM2B or ACSM1 or ACSM5 or ACSM2A or ACSM4.
- AMP + nonanoyl-CoA + PPi => ATP + CoA + nonanoic acid in the cytosol. MAR00177 (EC 6.2.1.2), encoded by ACSM3 or ACSM2B or ACSM1 or ACSM5 or ACSM2A or ACSM4. Closed in the default model.
- AMP + decanoyl-CoA + PPi <=> ATP + CoA + decanoic acid in the cytosol. MAR00180 (EC 6.2.1.2), encoded by ACSM3 or ACSM2B or ACSM1 or ACSM5 or ACSM2A or ACSM4.
- AMP + PPi + undecanoyl-CoA => ATP + CoA + undecylic acid in the cytosol. MAR00184 (EC 6.2.1.2), encoded by ACSM3 or ACSM2B or ACSM1 or ACSM5 or ACSM2A or ACSM4. Closed in the default model.
- AMP + lauroyl-CoA + PPi <=> ATP + CoA + lauric acid in the cytosol. MAR00188 (EC 6.2.1.3), encoded by ACSL4 or ACSBG1 or ACSL3 or ACSBG2 or SLC27A2 or ACSL1 or ACSL6 or ACSL5 or MEIKIN.
- AMP + PPi + tridecanoyl-CoA <=> ATP + CoA + tridecylic acid in the cytosol. MAR00192 (EC 6.2.1.3), encoded by ACSL4 or ACSBG1 or ACSL3 or ACSBG2 or SLC27A2 or ACSL1 or ACSL6 or ACSL5 or MEIKIN.
- AMP + myristoyl-CoA + PPi <=> ATP + CoA + myristic acid in the cytosol. MAR00196 (EC 6.2.1.3), encoded by ACSL4 or ACSBG1 or ACSL3 or ACSBG2 or SLC27A2 or ACSL1 or ACSL6 or ACSL5 or MEIKIN.
- (9E)-tetradecenoic acid + ATP + CoA <=> (9E)-tetradecenoyl-CoA + AMP + PPi in the cytosol. MAR00200 (EC 6.2.1.3), encoded by ACSL4 or ACSBG1 or ACSL3 or ACSBG2 or SLC27A2 or ACSL1 or ACSL6 or ACSL5 or MEIKIN.
- (7Z)-tetradecenoic acid + ATP + CoA <=> (7Z)-tetradecenoyl-CoA + AMP + PPi in the cytosol. MAR00204 (EC 6.2.1.3), encoded by ACSL4 or ACSBG1 or ACSL3 or ACSBG2 or SLC27A2 or ACSL1 or ACSL6 or ACSL5 or MEIKIN.
- 5-tetradecenoyl-CoA + AMP + PPi <=> ATP + CoA + physeteric acid in the cytosol. MAR00209 (EC 6.2.1.3), encoded by ACSL4 or ACSBG1 or ACSL3 or ACSBG2 or SLC27A2 or ACSL1 or ACSL6 or ACSL5 or MEIKIN.
- AMP + pentadecanoyl-CoA + PPi <=> ATP + CoA + pentadecylic acid in the cytosol. MAR00213 (EC 6.2.1.3), encoded by ACSL4 or ACSBG1 or ACSL3 or ACSBG2 or SLC27A2 or ACSL1 or ACSL6 or ACSL5 or MEIKIN.
- AMP + palmitoyl-CoA + PPi => ATP + CoA + palmitate in the cytosol. MAR00217 (EC 6.2.1.3), encoded by ACSL4 or ACSBG1 or ACSL3 or ACSBG2 or SLC27A2 or ACSL1 or ACSL6 or ACSL5 or MEIKIN. PMID 8584017, 10548543, 17379924, 17681178, 10548543. Closed in the default model.
- AMP + palmitoleoyl-CoA + PPi => ATP + CoA + palmitolate in the cytosol. MAR00226 (EC 6.2.1.3), encoded by ACSL4 or ACSBG1 or ACSL3 or ACSBG2 or SLC27A2 or ACSL1 or ACSL6 or ACSL5 or MEIKIN. PMID 8584017, 9784915, 10479480. Closed in the default model.
- 7-hexadecenoyl-CoA + AMP + PPi <=> 7-palmitoleic acid + ATP + CoA in the cytosol. MAR00233 (EC 6.2.1.3), encoded by ACSL4 or ACSBG1 or ACSL3 or ACSBG2 or SLC27A2 or ACSL1 or ACSL6 or ACSL5 or MEIKIN.
- AMP + heptadecanoyl-CoA + PPi <=> ATP + CoA + margaric acid in the cytosol. MAR00237 (EC 6.2.1.3), encoded by ACSL4 or ACSBG1 or ACSL3 or ACSBG2 or SLC27A2 or ACSL1 or ACSL6 or ACSL5 or MEIKIN.
- (10Z)-heptadecenoic acid + ATP + CoA <=> (10Z)-heptadecenoyl-CoA + AMP + PPi in the cytosol. MAR00241 (EC 6.2.1.3), encoded by ACSL4 or ACSBG1 or ACSL3 or ACSBG2 or SLC27A2 or ACSL1 or ACSL6 or ACSL5 or MEIKIN.
- 9-heptadecenoyl-CoA + AMP + PPi <=> 9-heptadecylenic acid + ATP + CoA in the cytosol. MAR00245 (EC 6.2.1.3), encoded by ACSL4 or ACSBG1 or ACSL3 or ACSBG2 or SLC27A2 or ACSL1 or ACSL6 or ACSL5 or MEIKIN.
- AMP + PPi + stearoyl-CoA <=> ATP + CoA + stearate in the cytosol. MAR00249 (EC 6.2.1.3), encoded by ACSL4 or ACSBG1 or ACOT2 or ACSL3 or ACSBG2 or SLC27A2 or ACSL1 or ACSL6 or ACOT4 or ACSL5 or MEIKIN. PMID 8584017.
- (13Z)-octadecenoic acid + ATP + CoA <=> (13Z)-octadecenoyl-CoA + AMP + PPi in the cytosol. MAR00255 (EC 6.2.1.3), encoded by ACSL4 or ACSBG1 or ACSL3 or ACSBG2 or SLC27A2 or ACSL1 or ACSL6 or ACSL5 or MEIKIN.
- (13Z)-octadecenoyl-CoA + AMP + PPi <=> (7Z)-octadecenoic acid + ATP + CoA in the cytosol. MAR00271 (EC 6.2.1.3), encoded by ACSL4 or ACSBG1 or ACSL3 or ACSBG2 or SLC27A2 or ACSL1 or ACSL6 or ACSL5 or MEIKIN.
- AMP + cis-vaccenoyl-CoA + PPi <=> ATP + cis-vaccenic acid + CoA in the cytosol. MAR00259 (EC 6.2.1.3), encoded by ACSL4 or ACSBG1 or ACSL3 or ACSBG2 or SLC27A2 or ACSL1 or ACSL6 or ACSL5 or MEIKIN.
- ATP + CoA + oleate => AMP + oleoyl-CoA + PPi in the cytosol. MAR00263 (EC 6.2.1.3), encoded by ACSL4 or ACSBG1 or ACSL3 or ACSBG2 or SLC27A2 or ACSL1 or ACSL6 or ACSL5 or MEIKIN. PMID 8584017.
- (9E)-octadecenoyl-CoA + AMP + PPi <=> ATP + CoA + elaidate in the cytosol. MAR00267 (EC 6.2.1.3), encoded by ACSL4 or ACSBG1 or ACSL3 or ACSBG2 or SLC27A2 or ACSL1 or ACSL6 or ACSL5 or MEIKIN.
- (6Z,9Z)-octadecadienoic acid + ATP + CoA <=> (6Z,9Z)-octadecadienoyl-CoA + AMP + PPi in the cytosol. MAR00275 (EC 6.2.1.3), encoded by ACSL4 or ACSBG1 or ACSL3 or ACSBG2 or SLC27A2 or ACSL1 or ACSL6 or ACSL5 or MEIKIN.
- AMP + nonadecanoyl-CoA + PPi <=> ATP + CoA + nonadecylic acid in the cytosol. MAR00279 (EC 6.2.1.3), encoded by ACSL4 or ACSBG1 or ACSL3 or ACSBG2 or SLC27A2 or ACSL1 or ACSL6 or ACSL5 or MEIKIN.
- AMP + eicosanoyl-CoA + PPi <=> ATP + CoA + eicosanoate in the cytosol. MAR00283 (EC 6.2.1.3), encoded by ACSL4 or ACSBG1 or ACSL3 or ACSBG2 or SLC27A2 or ACSL1 or ACSL6 or ACSL5 or MEIKIN.
- (13Z)-eicosenoic acid + ATP + CoA <=> (13Z)-eicosenoyl-CoA + AMP + PPi in the cytosol. MAR00289 (EC 6.2.1.3), encoded by ACSL4 or ACSBG1 or ACSL3 or ACSBG2 or SLC27A2 or ACSL1 or ACSL6 or ACSL5 or MEIKIN.
- (11Z)-eicosenoyl-CoA + AMP + PPi <=> ATP + cis-gondoic acid + CoA in the cytosol. MAR00293 (EC 6.2.1.3), encoded by ACSL4 or ACSBG1 or ACSL3 or ACSBG2 or SLC27A2 or ACSL1 or ACSL6 or ACSL5 or MEIKIN.
- 9-eicosenoic acid + ATP + CoA <=> 9-eicosenoyl-CoA + AMP + PPi in the cytosol. MAR00297 (EC 6.2.1.3), encoded by ACSL4 or ACSBG1 or ACSL3 or ACSBG2 or SLC27A2 or ACSL1 or ACSL6 or ACSL5 or MEIKIN.
- (8Z,11Z)-eicosadienoyl-CoA + AMP + PPi <=> 8,11-eicosadienoic acid + ATP + CoA in the cytosol. MAR00301 (EC 6.2.1.3), encoded by ACSL4 or ACSBG1 or ACSL3 or ACSBG2 or SLC27A2 or ACSL1 or ACSL6 or ACSL5 or MEIKIN.
- (5Z,8Z,11Z)-eicosatrienoyl-CoA + AMP + PPi <=> ATP + CoA + mead acid in the cytosol. MAR00305 (EC 6.2.1.3), encoded by ACSL4 or ACSBG1 or ACSL3 or ACSBG2 or SLC27A2 or ACSL1 or ACSL6 or ACSL5 or MEIKIN.
- AMP + heneicosanoyl-CoA + PPi <=> ATP + CoA + henicosanoic acid in the cytosol. MAR00309 (EC 6.2.1.3), encoded by ACSL4 or ACSBG1 or ACSL3 or ACSBG2 or SLC27A2 or ACSL1 or ACSL6 or ACSL5 or MEIKIN.
- AMP + docosanoyl-CoA + PPi <=> ATP + behenic acid + CoA in the cytosol. MAR00313 (EC 6.2.1.3), encoded by ACSL4 or ACSBG1 or ACSL3 or ACSBG2 or SLC27A2 or ACSL1 or ACSL6 or ACSL5 or MEIKIN.
- (13Z)-docosenoyl-CoA + AMP + PPi <=> ATP + cis-erucic acid + CoA in the cytosol. MAR00319 (EC 6.2.1.3), encoded by ACSL4 or ACSBG1 or ACSL3 or ACSBG2 or SLC27A2 or ACSL1 or ACSL6 or ACSL5 or MEIKIN.
- (11Z)-docosenoyl-CoA + AMP + PPi <=> ATP + cis-cetoleic acid + CoA in the cytosol. MAR00323 (EC 6.2.1.3), encoded by ACSL4 or ACSBG1 or ACSL3 or ACSBG2 or SLC27A2 or ACSL1 or ACSL6 or ACSL5 or MEIKIN.
- AMP + PPi + tricosanoyl-CoA <=> ATP + CoA + tricosanoic acid in the cytosol. MAR00327 (EC 6.2.1.3), encoded by ACSL4 or ACSBG1 or ACSL3 or ACSBG2 or SLC27A2 or ACSL1 or ACSL6 or ACSL5 or MEIKIN.
- AMP + PPi + tetracosanoyl-CoA <=> ATP + CoA + lignocerate in the cytosol. MAR00331 (EC 6.2.1.3), encoded by ACSL4 or ACSBG1 or ACSL3 or ACSBG2 or SLC27A2 or ACSL1 or ACSL6 or ACSL5 or MEIKIN.
- (15Z)-tetracosenoyl-CoA + AMP + PPi <=> ATP + CoA + nervonic acid in the cytosol. MAR00337 (EC 6.2.1.3), encoded by ACSL4 or ACSBG1 or ACSL3 or ACSBG2 or SLC27A2 or ACSL1 or ACSL6 or ACSL5 or MEIKIN.
- AMP + hexacosanoyl-CoA + PPi <=> ATP + cerotic acid + CoA in the cytosol. MAR00341 (EC 6.2.1.3), encoded by ACSL4 or ACSBG1 or ACSL3 or ACSBG2 or SLC27A2 or ACSL1 or ACSL6 or ACSL5 or MEIKIN.
- AMP + hexacosenoyl-CoA + PPi <=> ATP + CoA + ximenic acid in the cytosol. MAR00345 (EC 6.2.1.3), encoded by ACSL4 or ACSBG1 or ACSL3 or ACSBG2 or SLC27A2 or ACSL1 or ACSL6 or ACSL5 or MEIKIN.
- AMP + linolenoyl-CoA + PPi <=> ATP + CoA + linolenate in the cytosol. MAR00349 (EC 6.2.1.3), encoded by ACSL4 or ACSBG1 or ACSL3 or ACSBG2 or SLC27A2 or ACSL1 or ACSL6 or ACSL5 or MEIKIN.
- (6Z,9Z,12Z,15Z)-octadecatetraenoyl-CoA + AMP + PPi <=> ATP + CoA + stearidonic acid in the cytosol. MAR00353 (EC 6.2.1.3), encoded by ACSL4 or ACSBG1 or ACSL3 or ACSBG2 or SLC27A2 or ACSL1 or ACSL6 or ACSL5 or MEIKIN.
- (8Z,11Z,14Z,17Z)-eicosatetraenoyl-CoA + AMP + PPi <=> ATP + CoA + omega-3-arachidonic acid in the cytosol. MAR00357 (EC 6.2.1.3), encoded by ACSL4 or ACSBG1 or ACSL3 or ACSBG2 or SLC27A2 or ACSL1 or ACSL6 or ACSL5 or MEIKIN.
- (5Z,8Z,11Z,14Z,17Z)-eicosapentaenoyl-CoA + AMP + PPi => ATP + CoA + EPA in the cytosol. MAR00361 (EC 6.2.1.3), encoded by ACSL4 or ACSBG1 or ACSL3 or ACSBG2 or SLC27A2 or ACSL1 or ACSL6 or ACSL5 or MEIKIN. PMID 10479480, 9784915, 10479480, 9784915. Closed in the default model.
- (7Z,10Z,13Z,16Z,19Z)-docosapentaenoyl-CoA + AMP + PPi <=> ATP + CoA + DPA in the cytosol. MAR00365 (EC 6.2.1.3), encoded by ACSL4 or ACSBG1 or ACSL3 or ACSBG2 or SLC27A2 or ACSL1 or ACSL6 or ACSL5 or MEIKIN.
- (9Z,12Z,15Z,18Z,21Z)-TPA + ATP + CoA <=> (9Z,12Z,15Z,18Z,21Z)-tetracosapentaenoyl-CoA + AMP + PPi in the cytosol. MAR00369 (EC 6.2.1.3), encoded by ACSL4 or ACSBG1 or ACSL3 or ACSBG2 or SLC27A2 or ACSL1 or ACSL6 or ACSL5 or MEIKIN.
- (6Z,9Z,12Z,15Z,18Z,21Z)-THA + ATP + CoA <=> (6Z,9Z,12Z,15Z,18Z,21Z)-tetracosahexaenoyl-CoA + AMP + PPi in the cytosol. MAR00373 (EC 6.2.1.3), encoded by ACSL4 or ACSBG1 or ACSL3 or ACSBG2 or SLC27A2 or ACSL1 or ACSL6 or ACSL5 or MEIKIN. PMID 9784915, 9784915.
- (4Z,7Z,10Z,13Z,16Z,19Z)-docosahexaenoyl-CoA + AMP + PPi <=> ATP + CoA + DHA in the cytosol. MAR00377 (EC 6.2.1.3), encoded by ACSL4 or ACSBG1 or ACSL3 or ACSBG2 or SLC27A2 or ACSL1 or ACSL6 or ACSL5 or MEIKIN.
- (11Z,14Z,17Z)-eicosatrienoic acid + ATP + CoA <=> (11Z,14Z,17Z)-eicosatrienoyl-CoA + AMP + PPi in the cytosol. MAR00381 (EC 6.2.1.3), encoded by ACSL4 or ACSBG1 or ACSL3 or ACSBG2 or SLC27A2 or ACSL1 or ACSL6 or ACSL5 or MEIKIN.
- 13,16,19-docosatrienoic acid + ATP + CoA <=> 13,16,19-docosatrienoyl-CoA + AMP + PPi in the cytosol. MAR00385 (EC 6.2.1.3), encoded by ACSL4 or ACSBG1 or ACSL3 or ACSBG2 or SLC27A2 or ACSL1 or ACSL6 or ACSL5 or MEIKIN.
- 10,13,16,19-docosatetraenoic acid + ATP + CoA <=> 10,13,16,19-docosatetraenoyl-CoA + AMP + PPi in the cytosol. MAR00389 (EC 6.2.1.3), encoded by ACSL4 or ACSBG1 or ACSL3 or ACSBG2 or SLC27A2 or ACSL1 or ACSL6 or ACSL5 or MEIKIN.
- 12,15,18,21-tetracosatetraenoic acid + ATP + CoA <=> 12,15,18,21-tetracosatetraenoyl-CoA + AMP + PPi in the cytosol. MAR00393 (EC 6.2.1.3), encoded by ACSL4 or ACSBG1 or ACSL3 or ACSBG2 or SLC27A2 or ACSL1 or ACSL6 or ACSL5 or MEIKIN.
- AMP + linoleoyl-CoA + PPi <=> ATP + CoA + linoleate in the cytosol. MAR00397 (EC 6.2.1.3), encoded by ACSL4 or ACSBG1 or ACSL3 or ACSBG2 or SLC27A2 or ACSL1 or ACSL6 or ACSL5 or MEIKIN. PMID 8584017.
- AMP + gamma-linolenoyl-CoA + PPi <=> ATP + CoA + gamma-linolenate in the cytosol. MAR00401 (EC 6.2.1.3), encoded by ACSL4 or ACSBG1 or ACSL3 or ACSBG2 or SLC27A2 or ACSL1 or ACSL6 or ACSL5 or MEIKIN. PMID 8584017.
- AMP + dihomo-gamma-linolenoyl-CoA + PPi <=> ATP + CoA + dihomo-gamma-linolenate in the cytosol. MAR00405 (EC 6.2.1.3), encoded by ACSL4 or ACSBG1 or ACSL3 or ACSBG2 or SLC27A2 or ACSL1 or ACSL6 or ACSL5 or MEIKIN.
- AMP + arachidonyl-CoA + PPi => arachidonate + ATP + CoA in the cytosol. MAR00409 (EC 6.2.1.3), encoded by ACSL4 or ACSBG1 or ACSL3 or ACSBG2 or SLC27A2 or ACSL1 or ACSL6 or ACSL5 or MEIKIN. PMID 8584017, 12525535, 11889465. Closed in the default model.
- (7Z,10Z,13Z,16Z)-docosatetraenoyl-CoA + AMP + PPi <=> adrenic acid + ATP + CoA in the cytosol. MAR00413 (EC 6.2.1.3), encoded by ACSL4 or ACSBG1 or ACSL3 or ACSBG2 or SLC27A2 or ACSL1 or ACSL6 or ACSL5 or MEIKIN.
- (9Z,12Z,15Z,18Z)-TTA + ATP + CoA <=> (9Z,12Z,15Z,18Z)-tetracosatetraenoyl-CoA + AMP + PPi in the cytosol. MAR00417 (EC 6.2.1.3), encoded by ACSL4 or ACSBG1 or ACSL3 or ACSBG2 or SLC27A2 or ACSL1 or ACSL6 or ACSL5 or MEIKIN.
- (6Z,9Z,12Z,15Z,18Z)-TPA + ATP + CoA <=> (6Z,9Z,12Z,15Z,18Z)-tetracosapentaenoyl-CoA + AMP + PPi in the cytosol. MAR00421 (EC 6.2.1.3), encoded by ACSL4 or ACSBG1 or ACSL3 or ACSBG2 or SLC27A2 or ACSL1 or ACSL6 or ACSL5 or MEIKIN. PMID 10479480, 9784915, 10479480, 9784915.
- (4Z,7Z,10Z,13Z,16Z)-DPA + ATP + CoA <=> (4Z,7Z,10Z,13Z,16Z)-docosapentaenoyl-CoA + AMP + PPi in the cytosol. MAR00425 (EC 6.2.1.3), encoded by ACSL4 or ACSBG1 or ACSL3 or ACSBG2 or SLC27A2 or ACSL1 or ACSL6 or ACSL5 or MEIKIN.
- (11Z,14Z)-eicosadienoic acid + ATP + CoA <=> (11Z,14Z)-eicosadienoyl-CoA + AMP + PPi in the cytosol. MAR00429 (EC 6.2.1.3), encoded by ACSL4 or ACSBG1 or ACSL3 or ACSBG2 or SLC27A2 or ACSL1 or ACSL6 or ACSL5 or MEIKIN.
- (13Z,16Z)-docosadienoic acid + ATP + CoA <=> (13Z,16Z)-docosadienoyl-CoA + AMP + PPi in the cytosol. MAR00433 (EC 6.2.1.3), encoded by ACSL4 or ACSBG1 or ACSL3 or ACSBG2 or SLC27A2 or ACSL1 or ACSL6 or ACSL5 or MEIKIN.
- 10,13,16-docosatrienoyl-CoA + AMP + PPi <=> 10,13,16-docosatriynoic acid + ATP + CoA in the cytosol. MAR00437 (EC 6.2.1.3), encoded by ACSL4 or ACSBG1 or ACSL3 or ACSBG2 or SLC27A2 or ACSL1 or ACSL6 or ACSL5 or MEIKIN.

Genes: ACSM3, ACSM2B, ACSM1, ACSM5, ACSM2A, ACSM4, ACSL4, ACSBG1, ACSL3, ACSBG2, SLC27A2, ACSL1, ACSL6, ACSL5, MEIKIN, ACOT2, ACOT4